Citric Acid Cycle in an organism or community that the file does not name
Subsystem of G61_carveme (liaochen1988/Deep_learning_metabolomics_Sergei), a genome-scale metabolic model of an organism or community that the file does not name. It holds 4 reactions and 3 genes.
The model file names no subsystems; reactions are grouped by the subsystem or pathway that their identifiers have in BiGG, VMH, KEGG or MetaCyc, so a group may be only a fragment of its pathway.

reaction | equation | compartment | EC | gene rule | PMID
AKGDH: 2-Oxogluterate dehydrogenase | 2-Oxoglutarate + CoA + NAD+ => CO2 + NADH + Succinyl-CoA | cytosol | 1.2.1.52, 1.2.4.2, 1.8.1.4, 2.3.1.61 | GCOGNHGI_00060 | -
SUCOAS: Succinyl-CoA synthetase (ADP-forming) | ATP + CoA + Succinate <=> ADP + Phosphate + Succinyl-CoA | cytosol | 6.2.1.5 | - | -
MDH: Malate dehydrogenase | L-Malate + NAD+ <=> H+ + NADH + Oxaloacetate | cytosol | 1.1.1.299, 1.1.1.37 | GCOGNHGI_00278 | -
SUCD1: Succinate dehydrogenase | FADH2 + Fumarate => FAD + Succinate | cytosol | 1.3.5.1 | GCOGNHGI_01918 | -